Fatty acid biosynthesis in Lachnoclostridium sp. UBA6475
Subsystem of 1946696.0 (lanl/friendlyNets), a genome-scale metabolic model of Lachnoclostridium sp. UBA6475. It holds 24 reactions and 28 genes.
The model file names no subsystems; reactions are grouped by the subsystem or pathway that their identifiers have in BiGG, VMH, KEGG or MetaCyc, so a group may be only a fragment of its pathway.

1. (3R)-3-Hydroxybutanoyl-[acyl-carrier-protein] hydro-lyase (rxn05334_c0), EC 2.3.1.85, 2.3.1.86, 4.2.1.58
   (R)-3-Hydroxyoctanoyl-[acyl-carrier protein] ⇌ (2E)-Octenoyl-[acp] + H2O  (cytosol)
   Genes: WP_002584544.1

2. (3R)-3-Hydroxybutanoyl-[acyl-carrier-protein] hydro-lyase (rxn05329_c0), EC 4.2.1.58
   (R)-3-Hydroxybutanoyl-[acyl-carrier protein] ⇌ But-2-enoyl-[acyl-carrier protein] + H2O  (cytosol)
   Genes: WP_002584544.1

3. (3R)-3-Hydroxypalmitoyl-[acyl-carrier-protein] hydro-lyase (rxn05335_c0), EC 2.3.1.85, 2.3.1.86, 4.2.1.59
   HMA ⇌ (2E)-Tetradecenoyl-[acp] + H2O  (cytosol)
   Genes: WP_002584544.1

4. (3R)-3-Hydroxypalmitoyl-[acyl-carrier-protein]:NADP+ oxidoreductase (rxn05336_c0), EC 1.1.1.100, 2.3.1.85, 2.3.1.86
   R-3-hydroxypalmitoyl-acyl-carrierprotein- + NADP ⇌ 3-oxohexadecanoyl-acp + NADPH  (cytosol)
   Genes: WP_065549176.1 or WP_236945945.1

5. (3R)-3-Hydroxydodecanoyl-[acyl-carrier-protein]:NADP+ oxidoreductase (rxn05340_c0), EC 1.1.1.100, 2.3.1.85, 2.3.1.86
   D-3-Hydroxydodecanoyl-[acp] + NADP ⇌ NADPH + 3-oxododecanoyl-acp  (cytosol)
   Genes: WP_065549176.1 or WP_236945945.1

6. (3R)-3-Hydroxydecanoyl-[acyl-carrier-protein]:NADP+ oxidoreductase (rxn05338_c0), EC 1.1.1.100, 2.3.1.85, 2.3.1.86
   (R)-3-Hydroxydecanoyl-[acyl-carrier protein] + NADP ⇌ 3-oxodecanoyl-acp + NADPH + H+  (cytosol)
   Genes: WP_065549176.1 or WP_236945945.1

7. (3R)-3-Hydroxyhexanoyl-[acyl-carrier-protein]:NADP+ oxidoreductase (rxn05337_c0), EC 1.1.1.100, 2.3.1.85, 2.3.1.86
   D-3-Hydroxyhexanoyl-[acp] + NADP ⇌ NADPH + 3-Oxohexanoyl-[acp]  (cytosol)
   Genes: WP_065549176.1 or WP_236945945.1

8. (3R)-3-Hydroxybutanoyl-[acyl-carrier-protein] hydro-lyase (rxn05330_c0), EC 2.3.1.85, 2.3.1.86, 4.2.1.58
   D-3-Hydroxyhexanoyl-[acp] ⇌ (2E)-Hexenoyl-[acp] + H2O  (cytosol)
   Genes: WP_002584544.1

9. (3R)-3-Hydroxybutanoyl-[acyl-carrier protein]:NADP+ oxidoreductase (rxn05339_c0), EC 1.1.1.100, 2.3.1.85, 2.3.1.86
   NADP + (R)-3-Hydroxybutanoyl-[acyl-carrier protein] ⇌ NADPH + Acetoacetyl-ACP  (cytosol)
   Genes: WP_065549176.1 or WP_236945945.1

10. Palmitate:CoA ligase (AMP-forming) (rxn00947_c0), EC 6.2.1.3
   ATP + CoA + Palmitate → Palmitoyl-CoA + PPi + AMP + H+  (cytosol)
   Genes: WP_065548598.1 or WP_065551164.1 or WP_236945965.1 or WP_236945964.1 or WP_236945598.1 or WP_065549219.1 or WP_065551367.1 or WP_065547221.1

11. (3R)-3-Hydroxytetradecanoyl-[acyl-carrier-protein]:NADP+ oxidoreductase (rxn05342_c0), EC 1.1.1.100, 2.3.1.85, 2.3.1.86
   NADP + HMA ⇌ NADPH + 3-oxotetradecanoyl-acp  (cytosol)
   Genes: WP_065549176.1 or WP_236945945.1

12. (3R)-3-Hydroxybutanoyl-[acyl-carrier-protein] hydro-lyase (rxn05331_c0), EC 2.3.1.85, 2.3.1.86, 4.2.1.58
   D-3-Hydroxydodecanoyl-[acp] ⇌ (2E)-Dodecenoyl-[acp] + H2O  (cytosol)
   Genes: WP_002584544.1

13. Acetyl-CoA:carbon-dioxide ligase (ADP-forming) (rxn00533_c0), EC 6.4.1.2
   ATP + Acetyl-CoA + H2CO3 → ADP + Phosphate + H+ + Malonyl-CoA  (cytosol)
   Genes: WP_094099406.1 or WP_065551215.1 or WP_065548615.1 or WP_065547237.1 or WP_065549172.1 or WP_002585886.1 or WP_094099406.1 or WP_065548615.1 or WP_065551215.1 or WP_065547236.1

14. Malonyl-CoA:[acyl-carrier-protein] S-malonyltransferase (rxn05465_c0), EC 2.3.1.39, 2.3.1.85, 2.3.1.86
   H+ + Malonyl-CoA + ACP ⇌ CoA + Malonyl-acyl-carrierprotein-  (cytosol)
   Genes: WP_002564308.1 or WP_002584550.1 or WP_065548599.1 or WP_065551214.1 or WP_065551209.1 or WP_065551211.1 or WP_065549177.1

15. butyryl-[acyl-carrier protein]:malonyl-[acyl-carrier-protein] C-acyltransferase (decarboxylating) (rxn05346_c0), EC 2.3.1.179, 2.3.1.180, 2.3.1.41
   Butyryl-ACP + Malonyl-acyl-carrierprotein- → 3-Oxohexanoyl-[acp] + CO2 + ACP  (cytosol)
   Genes: WP_158526565.1 or WP_065549175.1

16. acetyl-CoA:[acyl-carrier-protein] S-acetyltransferase (rxn05349_c0), EC 2.3.1.179, 2.3.1.180, 2.3.1.38
   Acetyl-CoA + ACP ⇌ CoA + Acetyl-ACP  (cytosol)
   Genes: WP_002564308.1 or WP_002584550.1 or WP_065548599.1

17. Acyl-[acyl-carrier-protein]:malonyl-[acyl-carrier-protein] C-acyltransferase (decarboxylating) (rxn05347_c0), EC 2.3.1.179, 2.3.1.180, 2.3.1.41
   Acetyl-ACP + Malonyl-acyl-carrierprotein- → CO2 + Acetoacetyl-ACP + ACP  (cytosol)
   Genes: WP_158526565.1 or WP_065549175.1

18. hexanoyl-[acyl-carrier protein]:malonyl-[acyl-carrier-protein] C-acyltransferase (decarboxylating) (rxn05350_c0), EC 2.3.1.179, 2.3.1.180, 2.3.1.41
   Hexanoyl-ACP + H+ + Malonyl-acyl-carrierprotein- → 3-oxooctanoyl-acp + CO2 + ACP  (cytosol)
   Genes: WP_158526565.1 or WP_065549175.1

19. (3R)-3-Hydroxyoctanoyl-[acyl-carrier-protein]:NADP+ oxidoreductase (rxn05341_c0), EC 1.1.1.100, 2.3.1.85, 2.3.1.86
   NADP + (R)-3-Hydroxyoctanoyl-[acyl-carrier protein] ⇌ NADPH + H+ + 3-oxooctanoyl-acp  (cytosol)
   Genes: WP_065549176.1 or WP_236945945.1

20. FabH (rxn08766_c0), EC 2.3.1.180
   Acetyl-CoA + Malonyl-acyl-carrierprotein- → Acetoacetyl-ACP + CoA + CO2  (cytosol)
   Genes: WP_269466896.1

21. Decanoyl-[acyl-carrier protein]:malonyl-[acyl-carrier-protein] C-acyltransferase (decarboxylating) (rxn05348_c0), EC 2.3.1.179, 2.3.1.180, 2.3.1.41
   Decanoyl-ACP + Malonyl-acyl-carrierprotein- → 3-oxododecanoyl-acp + CO2 + ACP  (cytosol)
   Genes: WP_158526565.1 or WP_065549175.1

22. dodecanoyl-[acyl-carrier-protein]:malonyl-[acyl-carrier-protein] C-acyltransferase (decarboxylating) (rxn05345_c0), EC 2.3.1.179, 2.3.1.180, 2.3.1.41
   Dodecanoyl-ACP + Malonyl-acyl-carrierprotein- → 3-oxotetradecanoyl-acp + CO2 + ACP  (cytosol)
   Genes: WP_158526565.1 or WP_065549175.1

23. Tetradecanoyl-[acyl-carrier protein]:malonyl-[acyl-carrier-protein] C-acyltransferase (decarboxylating) (rxn05344_c0), EC 2.3.1.179, 2.3.1.180, 2.3.1.41
   Myristoyl-ACP + Malonyl-acyl-carrierprotein- → CO2 + 3-oxohexadecanoyl-acp + ACP  (cytosol)
   Genes: WP_158526565.1 or WP_065549175.1

24. Octanoyl-[acyl-carrier protein]:malonyl-[acyl-carrier-protein] C-acyltransferase (decarboxylating) (rxn05343_c0), EC 2.3.1.179, 2.3.1.180, 2.3.1.41
   Octanoyl-ACP + Malonyl-acyl-carrierprotein- → CO2 + 3-oxodecanoyl-acp + ACP  (cytosol)
   Genes: WP_158526565.1 or WP_065549175.1